One subsystem of C_acetobutylicum (DriesClose/Validation-PaRMMoSaHN), a genome-scale metabolic model of an organism or community that the file does not name: 3 reactions and 2 genes.

1. (2R,3S)-3-methylmalate:NAD+ oxidoreductase, EC 1.1.1.85
   NAD + D-erythro-3-Methylmalate => CO2 + NADH + 2-Oxobutyrate  (cytosol)
   Genes: BCPNCO_05145 or BCPNCO_16175

2. 3-Isopropylmalate:NAD+ oxidoreductase, EC 1.1.1.85
   NAD + 3-Isopropylmalate <=> H+ + NADH + 2-isopropyl-3-oxosuccinate  (cytosol)
   Genes: BCPNCO_05145 or BCPNCO_16175

3. 3-isopropylmalate dehydrogenase, EC 1.1.1.85
   NAD + 3-Isopropylmalate => CO2 + NADH + 4MOP  (cytosol)
   Genes: BCPNCO_05145 or BCPNCO_16175

Subsystem: aliphatic glucosinolate biosynthesis, side chain elongation cycle